Pantothenate and CoA biosynthesis in Escherichia coli O139:H28 (strain E24377A / ETEC)
Subsystem of Path2Models BMID000000141502, a genome-scale metabolic model of Escherichia coli O139:H28 (strain E24377A / ETEC). It holds 24 reactions and 47 genes.
The model assigns no subsystems; reactions are grouped by the KEGG pathway of their KEGG reaction, so a group may be only a fragment of its pathway. Arrows are two-way because the pipeline did not curate directions.

1. pyruvate:pyruvate acetaldehydetransferase (decarboxylating) (MNXR392_i), EC 2.2.1.6, 4.1.3.18
   H(+) + 2 pyruvate <=> CO(2) + 2-acetyllactate  (intracellular)
   Genes: EcE24377A_0079 or EcE24377A_0080 or EcE24377A_4179 or EcE24377A_4180 or EcE24377A_4279 or EcE24377A_4280 or MetaCyc_GH7P_79_MONOMER or MetaCyc_GH7P_80_MONOMER or MetaCyc_GH7P_4155_MONOMER or MetaCyc_GH7P_4156_MONOMER or MetaCyc_GH7P_4257_MONOMER or MetaCyc_GH7P_4258_MONOMER

2. 2,3-Dihydroxy-3-methylbutanoate:NADP+ oxidoreductase (isomerizing) (MNXR3145_i), EC 1.1.1.86
   H(+) + 2-acetyllactate + NADPH <=> NADP(+) + 2,3-dihydroxy-3-methylbutanoate  (intracellular)
   Genes: EcE24377A_4285 or MetaCyc_GH7P_4263_MONOMER

3. 2,3-Dihydroxy-3-methylbutanoate hydro-lyase (MNXR1535_i), EC 4.2.1.9
   2,3-dihydroxy-3-methylbutanoate <=> H2O + 3-methyl-2-oxobutanoate  (intracellular)
   Genes: EcE24377A_4282 or MetaCyc_GH7P_4260_MONOMER

4. L-Valine:2-oxoglutarate aminotransferase (MNXR32586_i), EC 2.6.1.42, 2.6.1.6
   3-methyl-2-oxobutanoate + L-glutamate <=> L-valine zwitterion + 2-oxoglutarate  (intracellular)
   Genes: EcE24377A_4281 or EcE24377A_2583 or EcE24377A_4069 or MetaCyc_GH7P_4259_MONOMER

5. 5,10-Methylenetetrahydrofolate:3-methyl-2-oxobutanoate hydroxymethyltransferase (MNXR3626_i), EC 2.1.2.11
   (6R)-5,10-methylenetetrahydrofolate + H2O + 3-methyl-2-oxobutanoate <=> (6S)-5,6,7,8-tetrahydrofolate + 2-dehydropantoate  (intracellular)
   Genes: EcE24377A_0137 or MetaCyc_GH7P_136_MONOMER

6. (R)-Pantoate:NADP+ 2-oxidoreductase (MNXR1788_i), EC 1.1.1.169
   H(+) + NADPH + 2-dehydropantoate <=> NADP(+) + (R)-pantoate  (intracellular)
   Genes: EcE24377A_0457 or MetaCyc_GH7P_455_MONOMER

7. 5,6-Dihydrouracil:NADP+ oxidoreductase (MNXR1810_i), EC 1.3.1.1, 1.3.1.2
   H(+) + uracil + NADPH <=> NADP(+) + 5,6-dihydrouracil  (intracellular)

8. 5,6-Dihydrouracil amidohydrolase (MNXR1580_i), EC 3.5.2.2
   H2O + 5,6-dihydrouracil <=> H(+) + N-carbamoyl-beta-alaninate  (intracellular)
   Genes: EcE24377A_3198 or MetaCyc_GH7P_3181_MONOMER

9. N-Carbamoyl-beta-alanine amidohydrolase (MNXR5290_i), EC 3.5.1.6
   2 H(+) + H2O + N-carbamoyl-beta-alaninate <=> CO(2) + beta-alanine zwitterion + NH4(+)  (intracellular)

10. (R)-Pantoate:beta-alanine ligase (AMP-forming) (MNXR4088_i), EC 6.3.2.1
   H(+) + diphosphate(3-) + AMP + (R)-pantothenate <=> beta-alanine zwitterion + ATP + (R)-pantoate  (intracellular)
   Genes: EcE24377A_0136 or MetaCyc_GH7P_135_MONOMER

11. L-aspartate 1-carboxy-lyase (beta-alanine-forming) (MNXR855_i), EC 4.1.1.11, 4.1.1.15
   H(+) + L-aspartate(1-) <=> CO(2) + beta-alanine zwitterion  (intracellular)
   Genes: EcE24377A_1682 or EcE24377A_4005 or EcE24377A_0133 or MetaCyc_GH7P_132_MONOMER

12. Pantothenate amidohydrolase (MNXR6078_i), EC 3.5.1.22
   H2O + (R)-pantothenate <=> beta-alanine zwitterion + (R)-pantoate  (intracellular)
   Genes: EcE24377A_0136

13. N-[(R)-4'-Phosphopantothenoyl]-L-cysteine carboxy-lyase (MNXR4382_i), EC 4.1.1.36
   H(+) + N-[(R)-4-phosphonatopantothenoyl]-L-cysteinate <=> CO(2) + D-pantetheine 4'-phosphate  (intracellular)
   Genes: EcE24377A_4140 or MetaCyc_GH7P_4117_MONOMER

14. [Acyl-carrier-protein] 4'-pantetheine-phosphohydrolase (MNXR35616_i), EC 3.1.4.14
   H2O + holo-[acyl-carrier protein] <=> apo-[acyl-carrier protein] + D-pantetheine 4'-phosphate  (intracellular)
   Genes: EcE24377A_0434 or MetaCyc_GH7P_432_MONOMER

15. CoA:apo-[acyl-carrier-protein] pantetheinephosphotransferase (MNXR35618_i), EC 2.7.8.-, 2.7.8.7
   CoA + apo-[acyl-carrier protein] <=> adenosine 3',5'-bisphosphate + holo-[acyl-carrier protein]  (intracellular)
   Genes: EcE24377A_2849 or EcE24377A_3957 or MetaCyc_GH7P_3936_MONOMER or MetaCyc_GH7P_2830_MONOMER

16. ATP:pantothenate 4'-phosphotransferase (MNXR5843_i), EC 2.7.1.33, 2.7.1.34
   H(+) + D-pantetheine 4'-phosphate + ADP <=> pantetheine + ATP  (intracellular)
   Genes: EcE24377A_4513

17. ATP:pantetheine-4'-phosphate adenylyltransferase (MNXR4514_i), EC 2.7.7.3
   H(+) + ATP + D-pantetheine 4'-phosphate <=> diphosphate(3-) + 3'-dephospho-CoA(2-)  (intracellular)
   Genes: EcE24377A_4135 or MetaCyc_GH7P_4112_MONOMER

18. ATP:dephospho-CoA 3'-phosphotransferase (MNXR1772_i), EC 2.7.1.24
   H(+) + CoA + ADP <=> ATP + 3'-dephospho-CoA(2-)  (intracellular)
   Genes: EcE24377A_0105 or MetaCyc_GH7P_105_MONOMER

19. Dephospho-CoA nucleotidohydrolase (MNXR1773_i), EC 3.6.1.9
   H2O + 3'-dephospho-CoA(2-) <=> 2 H(+) + AMP + D-pantetheine 4'-phosphate  (intracellular)
   Genes: EcE24377A_4135

20. (R)-4'-Phosphopantothenate:L-cysteine ligase (MNXR4401_i), EC 6.3.2.5
   H(+) + diphosphate(3-) + AMP + N-[(R)-4-phosphonatopantothenoyl]-L-cysteinate <=> ATP + (R)-4'-phosphopantothenate + L-cysteine zwitterion  (intracellular)
   Genes: EcE24377A_4140

21. (R)-4'-Phosphopantothenate:L-cysteine ligase (MNXR4400_i), EC 6.3.2.5
   (R)-4'-phosphopantothenate + L-cysteine zwitterion + CTP(3-) <=> H(+) + diphosphate(3-) + CMP + N-[(R)-4-phosphonatopantothenoyl]-L-cysteinate  (intracellular)
   Genes: EcE24377A_4140 or MetaCyc_GH7P_4117_MONOMER

22. ATP:pantothenate 4'-phosphotransferase (MNXR15661_i), EC 2.7.1.33
   H(+) + N-[(R)-4-phosphonatopantothenoyl]-L-cysteinate + ADP <=> ATP + N-[(R)-pantothenoyl]-L-cysteinate  (intracellular)
   Genes: EcE24377A_4513

23. ATP:pantothenate 4'-phosphotransferase (MNXR4362_i), EC 2.7.1.33
   H(+) + (R)-4'-phosphopantothenate + ADP <=> ATP + (R)-pantothenate  (intracellular)
   Genes: EcE24377A_4513 or MetaCyc_GH7P_4494_MONOMER

24. 5,6-Dihydrouracil:NAD+ oxidoreductase (MNXR5810_i), EC 1.3.1.1
   H(+) + NADH(2-) + uracil <=> 5,6-dihydrouracil + NAD(+)  (intracellular)
   Genes: MetaCyc_GH7P_2425_MONOMER

Genes: EcE24377A_3198, MetaCyc_GH7P_3181_MONOMER, EcE24377A_4281, EcE24377A_2583, EcE24377A_4069, MetaCyc_GH7P_4259_MONOMER, EcE24377A_4282, MetaCyc_GH7P_4260_MONOMER, EcE24377A_0079, EcE24377A_0080, EcE24377A_4179, EcE24377A_4180, EcE24377A_4279, EcE24377A_4280, MetaCyc_GH7P_79_MONOMER, MetaCyc_GH7P_80_MONOMER, MetaCyc_GH7P_4155_MONOMER, MetaCyc_GH7P_4156_MONOMER, MetaCyc_GH7P_4257_MONOMER, MetaCyc_GH7P_4258_MONOMER, EcE24377A_0136, MetaCyc_GH7P_135_MONOMER, EcE24377A_1682, EcE24377A_4005, EcE24377A_0133, MetaCyc_GH7P_132_MONOMER, EcE24377A_0105, MetaCyc_GH7P_105_MONOMER, EcE24377A_2849, EcE24377A_3957, MetaCyc_GH7P_3936_MONOMER, MetaCyc_GH7P_2830_MONOMER, EcE24377A_0434, MetaCyc_GH7P_432_MONOMER, EcE24377A_4513, EcE24377A_4140, MetaCyc_GH7P_4117_MONOMER, MetaCyc_GH7P_4494_MONOMER, EcE24377A_0457, MetaCyc_GH7P_455_MONOMER, EcE24377A_0137, MetaCyc_GH7P_136_MONOMER, EcE24377A_4285, MetaCyc_GH7P_4263_MONOMER, EcE24377A_4135, MetaCyc_GH7P_4112_MONOMER, MetaCyc_GH7P_2425_MONOMER